Biosynthesis of cofactors - Acinetobacter wanghuae
KEGG pathway awg01240
Organism: Acinetobacter wanghuae (Prokaryotes > Bacteria > other Gammaproteobacteria > Acinetobacter)
The steps and any description are KEGG's general ones. This genome's genes are matched to them by orthology.
Class: Pathway map

Heme biosynthesis, plants and bacteria, glutamate => heme (module M00121, complete in this genome):
Step 1: L-Glutamate => L-Glutamyl-tRNA(Glu). tRNA(Glu) + L-Glutamate + ATP <=> L-Glutamyl-tRNA(Glu) + Diphosphate + AMP (R05578, EC 6.1.1.17). Catalysed by glutamyl-tRNA synthetase: GFH30_11880.
Step 2: L-Glutamyl-tRNA(Glu) => (S)-4-Amino-5-oxopentanoate. L-Glutamyl-tRNA(Glu) + NADPH + H+ <=> (S)-4-Amino-5-oxopentanoate + tRNA(Glu) + NADP+ (R04109, EC 1.2.1.70). Catalysed by glutamyl-tRNA reductase: GFH30_09460.
Step 3: (S)-4-Amino-5-oxopentanoate => 5-Aminolevulinate. 5-Aminolevulinate <=> (S)-4-Amino-5-oxopentanoate (R02272, EC 5.4.3.8). Catalysed by glutamate-1-semialdehyde 2,1-aminomutase: hemL (GFH30_05370).
Step 4: 5-Aminolevulinate => Porphobilinogen. 2 5-Aminolevulinate <=> Porphobilinogen + 2 H2O (R00036, EC 4.2.1.24). Catalysed by porphobilinogen synthase: hemB (GFH30_03200).
Step 5: Porphobilinogen => Hydroxymethylbilane. 4 Porphobilinogen + H2O <=> Hydroxymethylbilane + 4 Ammonia (R00084, EC 2.5.1.61). Catalysed by hydroxymethylbilane synthase: hemC (GFH30_01210).
Step 6: Hydroxymethylbilane => Uroporphyrinogen III. Hydroxymethylbilane <=> Uroporphyrinogen III + H2O (R03165, EC 4.2.1.75). Catalysed by uroporphyrinogen-III synthase: GFH30_01215.
Step 7: Uroporphyrinogen III => Coproporphyrinogen III. Uroporphyrinogen III <=> Coproporphyrinogen III + 4 CO2 (R03197, EC 4.1.1.37). Catalysed by uroporphyrinogen decarboxylase: GFH30_04435.
Step 8: Coproporphyrinogen III => Protoporphyrinogen IX. Coproporphyrinogen III + Oxygen <=> Protoporphyrinogen IX + 2 CO2 + 2 H2O (R03220, EC 1.3.3.3). Catalysed by coproporphyrinogen III oxidase: hemF (GFH30_11450). Alternatively: Coproporphyrinogen III + 2 S-Adenosyl-L-methionine <=> Protoporphyrinogen IX + 2 CO2 + 2 L-Methionine + 2 5'-Deoxyadenosine (R06895, EC 1.3.98.3). Catalysed by oxygen-independent coproporphyrinogen III oxidase: hemN (GFH30_11445).
Step 9: Protoporphyrinogen IX => Protoporphyrin. Protoporphyrinogen IX + 3 Acceptor <=> Protoporphyrin + 3 Reduced acceptor (R12605, EC 1.3.99.-). Catalysed by protoporphyrinogen IX oxidase: hemJ (GFH30_03020).
Step 10: Protoporphyrin => Heme. Protoporphyrin + Fe2+ <=> Heme + 2 H+ (R00310, EC 4.98.1.1). Catalysed by protoporphyrin/coproporphyrin ferrochelatase: GFH30_01560.

Siroheme biosynthesis, glutamyl-tRNA => siroheme (module M00846, complete in this genome):
Step 1: L-Glutamyl-tRNA(Glu) => (S)-4-Amino-5-oxopentanoate. Reaction R04109 (GFH30_09460), as in step 2 of module M00121.
Step 2: (S)-4-Amino-5-oxopentanoate => 5-Aminolevulinate. Reaction R02272 (hemL), as in step 3 of module M00121.
Step 3: 5-Aminolevulinate => Porphobilinogen. Reaction R00036 (hemB), as in step 4 of module M00121.
Step 4: Porphobilinogen => Hydroxymethylbilane. Reaction R00084 (hemC), as in step 5 of module M00121.
Step 5: Hydroxymethylbilane => Uroporphyrinogen III. Reaction R03165 (GFH30_01215), as in step 6 of module M00121.
Step 6: Uroporphyrinogen III => Precorrin 2. 2 S-Adenosyl-L-methionine + Uroporphyrinogen III <=> 2 S-Adenosyl-L-homocysteine + Precorrin 2 (R03194, EC 2.1.1.107). Catalysed by uroporphyrin-III C-methyltransferase / precorrin-2 dehydrogenase / sirohydrochlorin ferrochelatase: cobA (GFH30_09620).
Step 7: Precorrin 2 => Sirohydrochlorin. Precorrin 2 + NAD+ <=> Sirohydrochlorin + NADH + H+ (R03947, EC 1.3.1.76). Catalysed by uroporphyrin-III C-methyltransferase / precorrin-2 dehydrogenase / sirohydrochlorin ferrochelatase: cobA.
Step 8: Sirohydrochlorin => Siroheme. Siroheme + 2 H+ <=> Fe2+ + Sirohydrochlorin (R02864, EC 4.99.1.4). Catalysed by uroporphyrin-III C-methyltransferase / precorrin-2 dehydrogenase / sirohydrochlorin ferrochelatase: cobA.

Pyrimidine ribonucleotide biosynthesis, UMP => UDP/UTP,CDP/CTP (module M00052, complete in this genome):
Step 1: UMP <=> UDP. ATP + UMP <=> ADP + UDP (R00158, EC 2.7.4.22). Catalysed by uridylate kinase: pyrH (GFH30_05735).
Step 2: UDP <=> UTP. ATP + UDP <=> ADP + UTP (R00156, EC 2.7.4.6). Catalysed by nucleoside-diphosphate kinase: GFH30_02300.
Step 3: UTP => CTP. ATP + UTP + Ammonia <=> ADP + Orthophosphate + CTP (R00571, EC 6.3.4.2). Catalysed by CTP synthase: GFH30_07175. Alternatively: ATP + UTP + L-Glutamine + H2O <=> ADP + Orthophosphate + CTP + L-Glutamate (R00573, EC 6.3.4.2). Catalysed by CTP synthase: GFH30_07175.
Step 4: CTP <=> CDP. ATP + CDP <=> ADP + CTP (R00570, EC 2.7.4.6). Catalysed by nucleoside-diphosphate kinase: GFH30_02300.

Coenzyme A biosynthesis, pantothenate => CoA (module M00120, complete in this genome):
Step 1: Pantothenate => D-4'-Phosphopantothenate. ATP + Pantothenate <=> ADP + D-4'-Phosphopantothenate (R03018, EC 2.7.1.33). Catalysed by type III pantothenate kinase: GFH30_02920.
Step 2: D-4'-Phosphopantothenate => (R)-4'-Phosphopantothenoyl-L-cysteine. CTP + D-4'-Phosphopantothenate + L-Cysteine <=> CMP + Diphosphate + (R)-4'-Phosphopantothenoyl-L-cysteine (R04231, EC 6.3.2.5). Catalysed by phosphopantothenoylcysteine decarboxylase / phosphopantothenate---cysteine ligase: coaBC (GFH30_10865).
Step 3: (R)-4'-Phosphopantothenoyl-L-cysteine => Pantetheine 4'-phosphate. (R)-4'-Phosphopantothenoyl-L-cysteine <=> Pantetheine 4'-phosphate + CO2 (R03269, EC 4.1.1.36). Catalysed by phosphopantothenoylcysteine decarboxylase / phosphopantothenate---cysteine ligase: coaBC.
Step 4: Pantetheine 4'-phosphate => Dephospho-CoA. ATP + Pantetheine 4'-phosphate <=> Diphosphate + Dephospho-CoA (R03035, EC 2.7.7.3). Catalysed by pantetheine-phosphate adenylyltransferase: coaD (GFH30_09425).
Step 5: Dephospho-CoA => CoA. ATP + Dephospho-CoA <=> ADP + CoA (R00130, EC 2.7.1.24). Catalysed by dephospho-CoA kinase: GFH30_12030.

Adenine ribonucleotide biosynthesis, IMP => ADP,ATP (module M00049, complete in this genome):
Step 1: IMP => N6-(1,2-Dicarboxyethyl)-AMP. GTP + IMP + L-Aspartate <=> GDP + Orthophosphate + N6-(1,2-Dicarboxyethyl)-AMP (R01135, EC 6.3.4.4). Catalysed by adenylosuccinate synthase: GFH30_08205.
Step 2: N6-(1,2-Dicarboxyethyl)-AMP => AMP. N6-(1,2-Dicarboxyethyl)-AMP <=> Fumarate + AMP (R01083, EC 4.3.2.2). Catalysed by adenylosuccinate lyase: purB (GFH30_04780).
Step 3: AMP => ADP. ATP + AMP <=> 2 ADP (R00127, EC 2.7.4.3). Catalysed by adenylate kinase: GFH30_04080.
Step 4: ADP => ATP. ATP + NDP <=> ADP + Nucleoside triphosphate (R00331, EC 2.7.4.6). Catalysed by nucleoside-diphosphate kinase: GFH30_02300.

Lipoic acid biosynthesis, plants and bacteria, octanoyl-ACP => dihydrolipoyl-E2/H (module M00881, complete in this genome):
Step 1: Octanoyl-[acp] => [Lipoyl-carrier protein E2]-N6-octanoyl-L-lysine. Octanoyl-[acp] + Lipoyl-carrier protein E2 <=> [Lipoyl-carrier protein E2]-N6-octanoyl-L-lysine + Acyl-carrier protein (R12427, EC 2.3.1.181). Catalysed by lipoyl(octanoyl) transferase: lipB (GFH30_09590).
Step 2: [Lipoyl-carrier protein E2]-N6-octanoyl-L-lysine => Enzyme N6-(dihydrolipoyl)lysine. [Lipoyl-carrier protein E2]-N6-octanoyl-L-lysine + [Fe-S] cluster scaffold protein carrying a [4Fe-4S]2+ cluster + 2 S-Adenosyl-L-methionine + 2 Reduced [2Fe-2S] ferredoxin + 8 H+ <=> Enzyme N6-(dihydrolipoyl)lysine + [Fe-S] cluster scaffold protein + 2 Hydrogen sulfide + 4 Fe2+ + 2 L-Methionine + 2 5'-Deoxyadenosine + 2 Oxidized [2Fe-2S] ferredoxin (R12423, EC 2.8.1.8). Catalysed by lipoyl synthase: lipA (GFH30_04605).
Step 3: From the substrate of step 1: Octanoyl-[acp] => [Glycine cleavage system H]-N6-octanoyl-L-lysine. Octanoyl-[acp] + Glycine cleavage system H <=> [Glycine cleavage system H]-N6-octanoyl-L-lysine + Acyl-carrier protein (R12428, EC 2.3.1.181). Catalysed by lipoyl(octanoyl) transferase: lipB.
Step 4: [Glycine cleavage system H]-N6-octanoyl-L-lysine => Dihydrolipoylprotein. [Glycine cleavage system H]-N6-octanoyl-L-lysine + [Fe-S] cluster scaffold protein carrying a [4Fe-4S]2+ cluster + 2 S-Adenosyl-L-methionine + 2 Reduced [2Fe-2S] ferredoxin + 8 H+ <=> Dihydrolipoylprotein + [Fe-S] cluster scaffold protein + 2 Hydrogen sulfide + 4 Fe2+ + 2 L-Methionine + 2 5'-Deoxyadenosine + 2 Oxidized [2Fe-2S] ferredoxin (R12424, EC 2.8.1.8). Catalysed by lipoyl synthase: lipA.

Glutathione biosynthesis, glutamate => glutathione (module M00118, complete in this genome):
Step 1: L-Glutamate => gamma-L-Glutamyl-L-cysteine. ATP + L-Glutamate + L-Cysteine <=> ADP + Orthophosphate + gamma-L-Glutamyl-L-cysteine (R00894, EC 6.3.2.2). Catalysed by glutamate---cysteine ligase: GFH30_00405.
Step 2: gamma-L-Glutamyl-L-cysteine => Glutathione. ATP + gamma-L-Glutamyl-L-cysteine + Glycine <=> ADP + Orthophosphate + Glutathione (R00497, EC 6.3.2.3). Catalysed by glutathione synthase: gshB (GFH30_00580).

Riboflavin biosynthesis, plants and bacteria, GTP => riboflavin/FMN/FAD (module M00125, partly present):
Step 1: GTP => 2,5-Diamino-6-(5-phospho-D-ribosylamino)pyrimidin-4(3H)-one. GTP + 4 H2O <=> Formate + 2,5-Diamino-6-(5-phospho-D-ribosylamino)pyrimidin-4(3H)-one + 2 Orthophosphate (R00425, EC 3.5.4.25). Catalysed by GTP cyclohydrolase II: ribA (GFH30_11440); 3,4-dihydroxy 2-butanone 4-phosphate synthase / GTP cyclohydrolase II: ribB (GFH30_12750).
Step 2: 2,5-Diamino-6-(5-phospho-D-ribosylamino)pyrimidin-4(3H)-one => 5-Amino-6-(5'-phosphoribosylamino)uracil. 2,5-Diamino-6-(5-phospho-D-ribosylamino)pyrimidin-4(3H)-one + H2O <=> 5-Amino-6-(5'-phosphoribosylamino)uracil + Ammonia (R03459, EC 3.5.4.26). Catalysed by diaminohydroxyphosphoribosylaminopyrimidine deaminase / 5-amino-6-(5-phosphoribosylamino)uracil reductase: ribD (GFH30_12250).
Step 3: 5-Amino-6-(5'-phosphoribosylamino)uracil => 5-Amino-6-(5'-phospho-D-ribitylamino)uracil. 5-Amino-6-(5'-phospho-D-ribitylamino)uracil + NADP+ <=> 5-Amino-6-(5'-phosphoribosylamino)uracil + NADPH + H+ (R03458, EC 1.1.1.193). Catalysed by diaminohydroxyphosphoribosylaminopyrimidine deaminase / 5-amino-6-(5-phosphoribosylamino)uracil reductase: ribD.
Step 4: 5-Amino-6-(5'-phospho-D-ribitylamino)uracil => 5-Amino-6-(1-D-ribitylamino)uracil. Reaction R07280. No gene is listed for this step.
Step 5: New starting compound: D-Ribulose 5-phosphate => L-3,4-Dihydroxybutan-2-one 4-phosphate. D-Ribulose 5-phosphate <=> L-3,4-Dihydroxybutan-2-one 4-phosphate + Formate (R07281, EC 4.1.99.12). Catalysed by 3,4-dihydroxy 2-butanone 4-phosphate synthase: ribB (GFH30_09520); 3,4-dihydroxy 2-butanone 4-phosphate synthase / GTP cyclohydrolase II: ribB.
Step 6: 5-Amino-6-(1-D-ribitylamino)uracil + L-3,4-Dihydroxybutan-2-one 4-phosphate => 6,7-Dimethyl-8-(D-ribityl)lumazine. 5-Amino-6-(1-D-ribitylamino)uracil + L-3,4-Dihydroxybutan-2-one 4-phosphate <=> 6,7-Dimethyl-8-(D-ribityl)lumazine + 2 H2O + Orthophosphate (R04457, EC 2.5.1.78). Catalysed by 6,7-dimethyl-8-ribityllumazine synthase: ribE (GFH30_12755).
Step 7: 6,7-Dimethyl-8-(D-ribityl)lumazine => Riboflavin. 2 6,7-Dimethyl-8-(D-ribityl)lumazine <=> Riboflavin + 5-Amino-6-(1-D-ribitylamino)uracil (R00066, EC 2.5.1.9). Catalysed by riboflavin synthase: GFH30_00740, GFH30_12240.
Step 8: Riboflavin => FMN. ATP + Riboflavin <=> ADP + FMN (R00549, EC 2.7.1.26). Catalysed by riboflavin kinase / FMN adenylyltransferase: ribF (GFH30_00160).
Step 9: FMN => FAD. ATP + FMN <=> Diphosphate + FAD (R00161, EC 2.7.7.2). Catalysed by riboflavin kinase / FMN adenylyltransferase: ribF.

Ubiquinone biosynthesis, prokaryotes, chorismate (+ polyprenyl-PP) => ubiquinol (module M00117, partly present):
Step 1: Chorismate <=> 4-Hydroxybenzoate. 4-Hydroxybenzoate + Pyruvate <=> Chorismate (R01302, EC 4.1.3.40). Catalysed by chorismate lyase: GFH30_04505.
Step 2: 4-Hydroxybenzoate + all-trans-Polyprenyl diphosphate => 4-Hydroxy-3-polyprenylbenzoate. all-trans-Polyprenyl diphosphate + 4-Hydroxybenzoate <=> 4-Hydroxy-3-polyprenylbenzoate + Diphosphate (R05000, EC 2.5.1.39). Catalysed by 4-hydroxybenzoate polyprenyltransferase: GFH30_04510.
Step 3: 4-Hydroxy-3-polyprenylbenzoate => 2-Polyprenylphenol. Reaction R04985. No gene is listed for this step.
Step 4: 2-Polyprenylphenol => 2-Polyprenyl-6-hydroxyphenol. 2-Polyprenylphenol + NADPH + H+ + Oxygen <=> 2-Polyprenyl-6-hydroxyphenol + NADP+ + H2O (R08768, EC 1.14.13.240). Catalysed by 2-polyprenylphenol 6-hydroxylase: GFH30_04270.
Step 5: 2-Polyprenyl-6-hydroxyphenol => 2-Polyprenyl-6-methoxyphenol. 2-Polyprenyl-6-hydroxyphenol + S-Adenosyl-L-methionine <=> 2-Polyprenyl-6-methoxyphenol + S-Adenosyl-L-homocysteine (R08769, EC 2.1.1.222). Catalysed by 2-polyprenyl-6-hydroxyphenyl methylase / 3-demethylubiquinone-9 3-methyltransferase: ubiG (GFH30_00235).
Step 6: 2-Polyprenyl-6-methoxyphenol => 2-Methoxy-6-all-trans-polyprenyl-1,4-benzoquinol. 2-Polyprenyl-6-methoxyphenol + Oxygen <=> 2-Methoxy-6-all-trans-polyprenyl-1,4-benzoquinol + H2O (R12658, EC 1.14.13.-). Catalysed by 2-octaprenyl-6-methoxyphenol hydroxylase: ubiH (GFH30_04265).
Step 7: 2-Methoxy-6-all-trans-polyprenyl-1,4-benzoquinol => 5-Methoxy-2-methyl-3-(all-trans-polyprenyl)benzene-1,4-diol. S-Adenosyl-L-methionine + 2-Methoxy-6-all-trans-polyprenyl-1,4-benzoquinol <=> S-Adenosyl-L-homocysteine + 5-Methoxy-2-methyl-3-(all-trans-polyprenyl)benzene-1,4-diol (R09737, EC 2.1.1.201). Catalysed by demethylmenaquinone methyltransferase / 2-methoxy-6-polyprenyl-1,4-benzoquinol methylase: ubiE (GFH30_01440).
Step 8: 5-Methoxy-2-methyl-3-(all-trans-polyprenyl)benzene-1,4-diol => 3-Demethylubiquinol. 5-Methoxy-2-methyl-3-(all-trans-polyprenyl)benzene-1,4-diol + Reduced acceptor + Oxygen <=> 3-Demethylubiquinol + Acceptor + H2O (R12067, EC 1.14.99.60). Catalysed by 3-demethoxyubiquinol 3-hydroxylase: coq7 (GFH30_07295).
Step 9: 3-Demethylubiquinol => Ubiquinol. S-Adenosyl-L-methionine + 3-Demethylubiquinol <=> S-Adenosyl-L-homocysteine + Ubiquinol (R12657, EC 2.1.1.64). Catalysed by 2-polyprenyl-6-hydroxyphenyl methylase / 3-demethylubiquinone-9 3-methyltransferase: ubiG.

Pimeloyl-ACP biosynthesis, BioC-BioH pathway, malonyl-ACP => pimeloyl-ACP (module M00572, partly present):
Step 1: Malonyl-[acyl-carrier protein] => Malonyl-[acp] methyl ester. Reaction R09543. No gene is listed for this step.
Step 2: Malonyl-[acp] methyl ester => 3-Ketoglutaryl-[acp] methyl ester. Malonyl-[acp] methyl ester + Malonyl-[acyl-carrier protein] <=> 3-Ketoglutaryl-[acp] methyl ester + CO2 + Acyl-carrier protein (R10115, EC 2.3.1.41). Catalysed by 3-oxoacyl-[acyl-carrier-protein] synthase I: GFH30_03025.
Step 3: 3-Ketoglutaryl-[acp] methyl ester => 3-Hydroxyglutaryl-[acp] methyl ester. 3-Ketoglutaryl-[acp] methyl ester + NADPH + H+ <=> 3-Hydroxyglutaryl-[acp] methyl ester + NADP+ (R10116, EC 1.1.1.100). Catalysed by 3-oxoacyl-[acyl-carrier protein] reductase: fabG (GFH30_03005), GFH30_07520.
Step 4: 3-Hydroxyglutaryl-[acp] methyl ester => Enoylglutaryl-[acp] methyl ester. 3-Hydroxyglutaryl-[acp] methyl ester <=> Enoylglutaryl-[acp] methyl ester + H2O (R10117, EC 4.2.1.59). Catalysed by 3-hydroxyacyl-[acyl-carrier-protein] dehydratase: fabZ (GFH30_05780).
Step 5: Enoylglutaryl-[acp] methyl ester => Glutaryl-[acp] methyl ester. Enoylglutaryl-[acp] methyl ester + NADPH + H+ <=> Glutaryl-[acp] methyl ester + NADP+ (R10118, EC 1.3.1.10). Catalysed by enoyl-[acyl-carrier protein] reductase I: GFH30_02195.
Step 6: Glutaryl-[acp] methyl ester => 3-Ketopimeloyl-[acp] methyl ester. Glutaryl-[acp] methyl ester + Malonyl-[acyl-carrier protein] <=> 3-Ketopimeloyl-[acp] methyl ester + CO2 + Acyl-carrier protein (R10119, EC 2.3.1.41). Catalysed by 3-oxoacyl-[acyl-carrier-protein] synthase I: GFH30_03025.
Step 7: 3-Ketopimeloyl-[acp] methyl ester => 3-Hydroxypimeloyl-[acp] methyl ester. 3-Ketopimeloyl-[acp] methyl ester + NADPH + H+ <=> 3-Hydroxypimeloyl-[acp] methyl ester + NADP+ (R10120, EC 1.1.1.100). Catalysed by 3-oxoacyl-[acyl-carrier protein] reductase: fabG, GFH30_07520.
Step 8: 3-Hydroxypimeloyl-[acp] methyl ester => Enoylpimeloyl-[acp] methyl ester. 3-Hydroxypimeloyl-[acp] methyl ester <=> Enoylpimeloyl-[acp] methyl ester + H2O (R10121, EC 4.2.1.59). Catalysed by 3-hydroxyacyl-[acyl-carrier-protein] dehydratase: fabZ.
Step 9: Enoylpimeloyl-[acp] methyl ester => Pimeloyl-[acyl-carrier protein] methyl ester. Enoylpimeloyl-[acp] methyl ester + NADPH + H+ <=> Pimeloyl-[acyl-carrier protein] methyl ester + NADP+ (R10122, EC 1.3.1.10). Catalysed by enoyl-[acyl-carrier protein] reductase I: GFH30_02195.
Step 10: Pimeloyl-[acyl-carrier protein] methyl ester => Pimeloyl-[acyl-carrier protein]. Reaction R09725. No gene is listed for this step.

Tetrahydrofolate biosynthesis, mediated by ribA and trpF, GTP => THF (module M00840, partly present):
Step 1: GTP => 2,5-Diamino-6-(5-phospho-D-ribosylamino)pyrimidin-4(3H)-one. Reaction R00425 (ribA, ribB), as in step 1 of module M00125.
Step 2: 2,5-Diamino-6-(5-phospho-D-ribosylamino)pyrimidin-4(3H)-one => Dihydroneopterin phosphate. Reaction R11072. No gene is listed for this step.
Step 3: Dihydroneopterin phosphate => 7,8-Dihydroneopterin. Reaction R04621. No gene is listed for this step.
Step 4: 7,8-Dihydroneopterin => 6-(Hydroxymethyl)-7,8-dihydropterin. 7,8-Dihydroneopterin <=> Glycolaldehyde + 6-(Hydroxymethyl)-7,8-dihydropterin (R03504, EC 4.1.2.25). Catalysed by 7,8-dihydroneopterin aldolase/epimerase/oxygenase: folB (GFH30_07310).
Step 5: 6-(Hydroxymethyl)-7,8-dihydropterin => 6-Hydroxymethyl-7,8-dihydropterin diphosphate. ATP + 6-(Hydroxymethyl)-7,8-dihydropterin <=> AMP + 6-Hydroxymethyl-7,8-dihydropterin diphosphate (R03503, EC 2.7.6.3). Catalysed by 2-amino-4-hydroxy-6-hydroxymethyldihydropteridine diphosphokinase: folK (GFH30_02375), GFH30_07305.
Step 6: From the product of step 4: 6-(Hydroxymethyl)-7,8-dihydropterin => Dihydropteroate. 6-(Hydroxymethyl)-7,8-dihydropterin + 4-Aminobenzoate <=> Dihydropteroate + H2O (R03066, EC 2.5.1.15). Catalysed by dihydropteroate synthase: folP (GFH30_09350).
Step 7: From the product of step 5: 6-Hydroxymethyl-7,8-dihydropterin diphosphate => Dihydropteroate. 6-Hydroxymethyl-7,8-dihydropterin diphosphate + 4-Aminobenzoate <=> Diphosphate + Dihydropteroate (R03067, EC 2.5.1.15). Catalysed by dihydropteroate synthase: folP.
Step 8: Dihydropteroate => Dihydrofolate. ATP + Dihydropteroate + L-Glutamate <=> ADP + Orthophosphate + Dihydrofolate (R02237, EC 6.3.2.12, 6.3.2.17). Catalysed by dihydrofolate synthase / folylpolyglutamate synthase: folC (GFH30_10635).
Step 9: Dihydrofolate <=> Tetrahydrofolate. Tetrahydrofolate + NAD+ <=> Dihydrofolate + NADH + H+ (R00936, EC 1.5.1.3). Catalysed by dihydrofolate reductase: GFH30_02005. Alternatively: Tetrahydrofolate + NADP+ <=> Dihydrofolate + NADPH + H+ (R00939, EC 1.5.1.3). Catalysed by dihydrofolate reductase: GFH30_02005.

De novo pyrimidine biosynthesis, glutamine (+ PRPP) => UMP (module M00051, partly present):
Step 1: L-Glutamine => Carbamoyl phosphate. 2 ATP + L-Glutamine + HCO3- + H2O <=> 2 ADP + Orthophosphate + L-Glutamate + Carbamoyl phosphate (R00575, EC 6.3.5.5). Catalysed by carbamoyl-phosphate synthase large subunit: carB (GFH30_09390); carbamoyl-phosphate synthase small subunit: carA (GFH30_09385).
Step 2: Carbamoyl phosphate => N-Carbamoyl-L-aspartate. Carbamoyl phosphate + L-Aspartate <=> Orthophosphate + N-Carbamoyl-L-aspartate (R01397, EC 2.1.3.2). Catalysed by aspartate carbamoyltransferase catalytic subunit: GFH30_05085.
Step 3: N-Carbamoyl-L-aspartate => (S)-Dihydroorotate. (S)-Dihydroorotate + H2O <=> N-Carbamoyl-L-aspartate (R01993, EC 3.5.2.3). Catalysed by dihydroorotase: pyrC (GFH30_04395), GFH30_05090.
Step 4: (S)-Dihydroorotate => Orotate. (S)-Dihydroorotate + Quinone <=> Orotate + Hydroquinone (R01868, EC 1.3.5.2). Catalysed by dihydroorotate dehydrogenase: GFH30_05185.
Step 5: Orotate + 5-Phospho-alpha-D-ribose 1-diphosphate => Orotidine 5'-phosphate. Orotidine 5'-phosphate + Diphosphate <=> Orotate + 5-Phospho-alpha-D-ribose 1-diphosphate (R01870, EC 2.4.2.10). Catalysed by orotate phosphoribosyltransferase: pyrE (GFH30_00545).
Step 6: Orotidine 5'-phosphate => UMP. Orotidine 5'-phosphate <=> UMP + CO2 (R00965, EC 4.1.1.23). Catalysed by orotidine-5'-phosphate decarboxylase: pyrF (GFH30_07635).

Pyridoxal phosphate biosynthesis, erythrose-4P => pyridoxal-P (module M00124, partly present):
Step 1: D-Erythrose 4-phosphate <=> 4-Phospho-D-erythronate. Reaction R01825. No gene is listed for this step.
Step 2: 4-Phospho-D-erythronate <=> 2-Oxo-3-hydroxy-4-phosphobutanoate. 4-Phospho-D-erythronate + NAD+ <=> 2-Oxo-3-hydroxy-4-phosphobutanoate + NADH + H+ (R04210, EC 1.1.1.290). Catalysed by erythronate-4-phosphate dehydrogenase: GFH30_09235.
Step 3: 2-Oxo-3-hydroxy-4-phosphobutanoate <=> O-Phospho-4-hydroxy-L-threonine. O-Phospho-4-hydroxy-L-threonine + 2-Oxoglutarate <=> 2-Oxo-3-hydroxy-4-phosphobutanoate + L-Glutamate (R05085, EC 2.6.1.52). Catalysed by phosphoserine aminotransferase: serC (GFH30_09070).
Step 4: O-Phospho-4-hydroxy-L-threonine => 2-Amino-3-oxo-4-phosphonooxybutyrate. O-Phospho-4-hydroxy-L-threonine + NAD+ <=> 2-Amino-3-oxo-4-phosphonooxybutyrate + NADH + H+ (R05681, EC 1.1.1.262). Catalysed by 4-hydroxythreonine-4-phosphate dehydrogenase: pdxA (GFH30_10490).
Step 5: 2-Amino-3-oxo-4-phosphonooxybutyrate => 3-Amino-2-oxopropyl phosphate. 2-Amino-3-oxo-4-phosphonooxybutyrate <=> 3-Amino-2-oxopropyl phosphate + CO2 (R07406, EC 1.1.1.262). Catalysed by 4-hydroxythreonine-4-phosphate dehydrogenase: pdxA.
Step 6: 3-Amino-2-oxopropyl phosphate => Pyridoxine phosphate. 3-Amino-2-oxopropyl phosphate + 1-Deoxy-D-xylulose 5-phosphate <=> Pyridoxine phosphate + Orthophosphate + 2 H2O (R05838, EC 2.6.99.2). Catalysed by pyridoxine 5-phosphate synthase: pdxJ (GFH30_08690).
Step 7: Pyridoxine phosphate => Pyridoxal phosphate. Pyridoxine phosphate + Oxygen <=> Hydrogen peroxide + Pyridoxal phosphate (R00278, EC 1.4.3.5). Catalysed by pyridoxamine 5'-phosphate oxidase: pdxH (GFH30_00675).

NAD biosynthesis, aspartate => quinolinate => NAD (module M00115, partly present):
Step 1: L-Aspartate => Iminoaspartate. L-Aspartate + Oxygen <=> Iminoaspartate + Hydrogen peroxide (R00481, EC 1.4.3.16). Catalysed by L-aspartate oxidase: nadB (GFH30_08740).
Step 2: Iminoaspartate => Quinolinate. Quinolinate + 2 H2O + Orthophosphate <=> Iminoaspartate + Glycerone phosphate (R04292, EC 2.5.1.72). Catalysed by quinolinate synthase: nadA (GFH30_10600).
Step 3: Quinolinate => Nicotinate D-ribonucleotide. Nicotinate D-ribonucleotide + Diphosphate + CO2 <=> Quinolinate + 5-Phospho-alpha-D-ribose 1-diphosphate (R03348, EC 2.4.2.19). Catalysed by nicotinate-nucleotide pyrophosphorylase (carboxylating): nadC (GFH30_00260).
Step 4: Nicotinate D-ribonucleotide => Deamino-NAD+. Reaction R03005. No gene is listed for this step.
Step 5: Deamino-NAD+ => NAD+. ATP + Deamino-NAD+ + L-Glutamine + H2O <=> AMP + Diphosphate + NAD+ + L-Glutamate (R00257, EC 6.3.5.1). Catalysed by NAD+ synthase (glutamine-hydrolysing): GFH30_03830.

Pantothenate biosynthesis, valine/L-aspartate => pantothenate (module M00119, partly present):
Step 1: L-Valine <=> 3-Methyl-2-oxobutanoic acid. L-Valine + 2-Oxoglutarate <=> 3-Methyl-2-oxobutanoic acid + L-Glutamate (R01214, EC 2.6.1.42). Catalysed by branched-chain amino acid aminotransferase: GFH30_02415.
Step 2: 3-Methyl-2-oxobutanoic acid => 2-Dehydropantoate. 5,10-Methylenetetrahydrofolate + 3-Methyl-2-oxobutanoic acid + H2O <=> Tetrahydrofolate + 2-Dehydropantoate (R01226, EC 2.1.2.11). Catalysed by 3-methyl-2-oxobutanoate hydroxymethyltransferase: panB (GFH30_02380).
Step 3: 2-Dehydropantoate => (R)-Pantoate. Reaction R02472. No gene is listed for this step.
Step 4: New starting compound: L-Aspartate => beta-Alanine. L-Aspartate <=> beta-Alanine + CO2 (R00489, EC 4.1.1.11). Catalysed by aspartate 1-decarboxylase: GFH30_09515.
Step 5: (R)-Pantoate + beta-Alanine => Pantothenate. ATP + (R)-Pantoate + beta-Alanine <=> AMP + Diphosphate + Pantothenate (R02473, EC 6.3.2.1). Catalysed by pantoate--beta-alanine ligase: GFH30_02385.

C1-unit interconversion, prokaryotes (module M00140, partly present):
Step 1: Tetrahydrofolate => 5,10-Methylenetetrahydrofolate. 5,10-Methylenetetrahydrofolate + Glycine + H2O <=> Tetrahydrofolate + L-Serine (R00945, EC 2.1.2.1). Catalysed by glycine hydroxymethyltransferase: GFH30_08445.
Step 2: 5,10-Methylenetetrahydrofolate <=> 5,10-Methenyltetrahydrofolate. 5,10-Methylenetetrahydrofolate + NADP+ <=> 5,10-Methenyltetrahydrofolate + NADPH (R01220, EC 1.5.1.5). Catalysed by methylenetetrahydrofolate dehydrogenase (NADP+) / methenyltetrahydrofolate cyclohydrolase: folD (GFH30_03975).
Step 3: 5,10-Methenyltetrahydrofolate <=> 10-Formyltetrahydrofolate. 5,10-Methenyltetrahydrofolate + H2O <=> 10-Formyltetrahydrofolate + H+ (R01655, EC 3.5.4.9). Catalysed by methylenetetrahydrofolate dehydrogenase (NADP+) / methenyltetrahydrofolate cyclohydrolase: folD.
Step 4: 10-Formyltetrahydrofolate => Tetrahydrofolate. Reaction R00943. No gene is listed for this step.

Thiamine biosynthesis, archaea, AIR (+ NAD+) => TMP/TPP (module M00896, partly present):
Step 1: Glycine + NAD+ => ADP-5-ethyl-4-methylthiazole-2-carboxylate. Reaction R12026. No gene is listed for this step.
Step 2: ADP-5-ethyl-4-methylthiazole-2-carboxylate => 2-(2-Carboxy-4-methylthiazol-5-yl)ethyl phosphate. Reaction R10711. No gene is listed for this step.
Step 3: New starting compound: Aminoimidazole ribotide => 4-Amino-2-methyl-5-(phosphooxymethyl)pyrimidine. Reaction R03472. No gene is listed for this step.
Step 4: 4-Amino-2-methyl-5-(phosphooxymethyl)pyrimidine => 4-Amino-5-hydroxymethyl-2-methylpyrimidine diphosphate. ATP + 4-Amino-2-methyl-5-(phosphooxymethyl)pyrimidine <=> ADP + 4-Amino-5-hydroxymethyl-2-methylpyrimidine diphosphate (R04509, EC 2.7.4.7). Catalysed by hydroxymethylpyrimidine/phosphomethylpyrimidine kinase: GFH30_10235.
Step 5: 4-Amino-5-hydroxymethyl-2-methylpyrimidine diphosphate + 2-(2-Carboxy-4-methylthiazol-5-yl)ethyl phosphate => Thiamin monophosphate. 4-Amino-5-hydroxymethyl-2-methylpyrimidine diphosphate + 2-(2-Carboxy-4-methylthiazol-5-yl)ethyl phosphate <=> Thiamin monophosphate + Diphosphate + CO2 (R10712, EC 2.5.1.3). Catalysed by thiamine-phosphate pyrophosphorylase: GFH30_05365.
Step 6: Thiamin monophosphate => Thiamin diphosphate. ATP + Thiamin monophosphate <=> ADP + Thiamin diphosphate (R00617, EC 2.7.4.16). Catalysed by thiamine-monophosphate kinase: thiL (GFH30_12765).

Further reactions:
* Demethylmenaquinol => Menaquinol. Demethylmenaquinol + S-Adenosyl-L-methionine <=> Menaquinol + S-Adenosyl-L-homocysteine (R09736, EC 2.1.1.163). Catalysed by demethylmenaquinone methyltransferase / 2-methoxy-6-polyprenyl-1,4-benzoquinol methylase: ubiE.
* Cob(II)yrinate a,c diamide => Adenosyl cobyrinate a,c diamide. 2 ATP + 2 Cob(II)yrinate a,c diamide + [Reduced NADPH---hemoprotein reductase] <=> 2 Triphosphate + 2 Adenosyl cobyrinate a,c diamide + [Oxidized NADPH---hemoprotein reductase] (R12184, EC 2.5.1.17). Catalysed by cob(I)alamin adenosyltransferase: GFH30_10690.
* Coproporphyrin III => Fe-coproporphyrin III. Fe-coproporphyrin III + 2 H+ <=> Coproporphyrin III + Fe2+ (R11329, EC 4.99.1.9). Catalysed by protoporphyrin/coproporphyrin ferrochelatase: GFH30_01560.
* D-Glucose 1-phosphate => UDP-glucose. UTP + D-Glucose 1-phosphate <=> Diphosphate + UDP-glucose (R00289, EC 2.7.7.9). Catalysed by UTP--glucose-1-phosphate uridylyltransferase: galU (GFH30_12810).
* UDP-glucose => UDP-glucuronate. UDP-glucose + H2O + 2 NAD+ <=> UDP-glucuronate + 2 NADH + 2 H+ (R00286, EC 1.1.1.22). Catalysed by UDPglucose 6-dehydrogenase: GFH30_12805, GFH30_12845.
* 3-Aminopropanal => beta-Alanine. 3-Aminopropanal + NAD+ + H2O <=> beta-Alanine + NADH + H+ (R00904, EC 1.2.1.3). Catalysed by aldehyde dehydrogenase (NAD+): GFH30_07605.
* Chorismate => 4-Amino-4-deoxychorismate. Chorismate + L-Glutamine <=> 4-Amino-4-deoxychorismate + L-Glutamate (R01716, EC 2.6.1.85). Catalysed by para-aminobenzoate synthetase component I: pabB (GFH30_02760).
* 4-Amino-4-deoxychorismate => 4-Aminobenzoate. 4-Amino-4-deoxychorismate <=> 4-Aminobenzoate + Pyruvate (R05553, EC 4.1.3.38). Catalysed by 4-amino-4-deoxychorismate lyase: pabC (GFH30_08770).
* Phylloquinone => Phylloquinol. Phylloquinone + NADH + H+ <=> Phylloquinol + NAD+ (R03816, EC 1.6.5.2). Catalysed by NAD(P)H dehydrogenase (quinone): GFH30_09435, wrbA (GFH30_11075); NAD(P)H dehydrogenase (quinone): GFH30_04680.
* Heme => Heme O. Heme + H2O + trans,trans-Farnesyl diphosphate <=> Heme O + Diphosphate (R07411, EC 2.5.1.141). Catalysed by heme o synthase: cyoE (GFH30_07405).
* GTP => 7,8-Dihydroneopterin 3'-triphosphate. GTP + H2O <=> 7,8-Dihydroneopterin 3'-triphosphate + Formate (R00424, EC 3.5.4.16). Catalysed by GTP cyclohydrolase IA: folE (GFH30_04470).
* 7,8-Dihydroneopterin 3'-triphosphate => 6-Pyruvoyltetrahydropterin. 7,8-Dihydroneopterin 3'-triphosphate <=> 6-Pyruvoyltetrahydropterin + Triphosphate (R04286, EC 4.2.3.12). Catalysed by 6-pyruvoyltetrahydropterin/6-carboxytetrahydropterin synthase: GFH30_07680.
* 4-Methyl-5-(2-phosphooxyethyl)thiazole + 4-Amino-5-hydroxymethyl-2-methylpyrimidine diphosphate => Thiamin monophosphate. 4-Amino-5-hydroxymethyl-2-methylpyrimidine diphosphate + 4-Methyl-5-(2-phosphooxyethyl)thiazole <=> Diphosphate + Thiamin monophosphate (R03223, EC 2.5.1.3). Catalysed by thiamine-phosphate pyrophosphorylase: GFH30_05365.
* Menaquinone => Menaquinol. Menaquinone + H+ + NADH <=> Menaquinol + NAD+ (R02964, EC 1.6.5.2). Catalysed by NAD(P)H dehydrogenase (quinone): GFH30_09435, wrbA; NAD(P)H dehydrogenase (quinone): GFH30_04680.
* NAD+ => NADP+. ATP + NAD+ <=> ADP + NADP+ (R00104, EC 2.7.1.23). Catalysed by NAD+ kinase: GFH30_08355.
* Dihydrofolate <=> Folate. Dihydrofolate + NAD+ <=> Folate + NADH + H+ (R02235, EC 1.5.1.3). Catalysed by dihydrofolate reductase: GFH30_02005.
* Folate => Tetrahydrofolate. Tetrahydrofolate + 2 NAD+ <=> Folate + 2 NADH + 2 H+ (R00937, EC 1.5.1.3). Catalysed by dihydrofolate reductase: GFH30_02005.
* Tetrahydrofolate <=> THF-L-glutamate. ATP + Tetrahydrofolate + L-Glutamate <=> ADP + Orthophosphate + THF-L-glutamate (R00942, EC 6.3.2.17). Catalysed by dihydrofolate synthase / folylpolyglutamate synthase: folC.
* Folate => Tetrahydrofolate. Tetrahydrofolate + 2 NADP+ <=> Folate + 2 NADPH + 2 H+ (R00940, EC 1.5.1.3). Catalysed by dihydrofolate reductase: GFH30_02005.
* Dihydrofolate <=> Folate. Dihydrofolate + NADP+ <=> Folate + NADPH + H+ (R02236, EC 1.5.1.3). Catalysed by dihydrofolate reductase: GFH30_02005.
* Thiamine => 5-(2-Hydroxyethyl)-4-methylthiazole + 4-Amino-5-hydroxymethyl-2-methylpyrimidine. Thiamine + H2O <=> 4-Amino-5-hydroxymethyl-2-methylpyrimidine + 5-(2-Hydroxyethyl)-4-methylthiazole + H+ (R02133, EC 3.5.99.2). Catalysed by thiaminase (transcriptional activator TenA): GFH30_05840.
* 4-Amino-5-hydroxymethyl-2-methylpyrimidine => 4-Amino-2-methyl-5-(phosphooxymethyl)pyrimidine. ATP + 4-Amino-5-hydroxymethyl-2-methylpyrimidine <=> ADP + 4-Amino-2-methyl-5-(phosphooxymethyl)pyrimidine (R03471, EC 2.7.1.49). Catalysed by hydroxymethylpyrimidine/phosphomethylpyrimidine kinase: GFH30_10235.
* 5-(2-Hydroxyethyl)-4-methylthiazole => 4-Methyl-5-(2-phosphooxyethyl)thiazole. ATP + 5-(2-Hydroxyethyl)-4-methylthiazole <=> ADP + 4-Methyl-5-(2-phosphooxyethyl)thiazole (R04448, EC 2.7.1.50). Catalysed by hydroxyethylthiazole kinase: thiM (GFH30_04175).
* Enzyme N6-(dihydrolipoyl)lysine <=> Enzyme N6-(lipoyl)lysine. Enzyme N6-(dihydrolipoyl)lysine + NAD+ <=> Enzyme N6-(lipoyl)lysine + NADH + H+ (R07618, EC 1.8.1.4). Catalysed by dihydrolipoyl dehydrogenase: lpdA (GFH30_03890), GFH30_10950.
* L-Methionine => S-Adenosyl-L-methionine. Orthophosphate + Diphosphate + S-Adenosyl-L-methionine <=> ATP + L-Methionine + H2O (R00177, EC 2.5.1.6). Catalysed by S-adenosylmethionine synthetase: GFH30_05470.
* Nicotinamide => Nicotinate. Nicotinamide + H2O <=> Nicotinate + Ammonia (R01268, EC 3.5.1.19). Catalysed by nicotinamidase/pyrazinamidase: pncA (GFH30_00315).
* Nicotinate => Nicotinate D-ribonucleotide. Nicotinate D-ribonucleotide + Diphosphate + ADP + Orthophosphate <=> Nicotinate + 5-Phospho-alpha-D-ribose 1-diphosphate + ATP + H2O + H+ (R01724, EC 6.3.4.21). Catalysed by nicotinate phosphoribosyltransferase: pncB (GFH30_00365).
* Cob(I)alamin => Cobamide coenzyme. ATP + Cob(I)alamin <=> Triphosphate + Cobamide coenzyme (R01492, EC 2.5.1.17). Catalysed by cob(I)alamin adenosyltransferase: GFH30_10690.
* 3-(4-Hydroxyphenyl)pyruvate => Homogentisate. 3-(4-Hydroxyphenyl)pyruvate + Oxygen <=> Homogentisate + CO2 (R02521, EC 1.13.11.27). Catalysed by 4-hydroxyphenylpyruvate dioxygenase: hppD (GFH30_06775).
* L-Cysteine => [Enzyme]-S-sulfanylcysteine. [Enzyme]-cysteine + L-Cysteine <=> [Enzyme]-S-sulfanylcysteine + L-Alanine (R07460, EC 2.8.1.7). Catalysed by cysteine desulfurase: GFH30_06025.
* 7,8-Dihydrobiopterin => Tetrahydrobiopterin. Tetrahydrobiopterin + NADP+ <=> 7,8-Dihydrobiopterin + NADPH + H+ (R11765, EC 1.5.1.3). Catalysed by dihydrofolate reductase: GFH30_02005.
* THF-polyglutamate <=> THF-polyglutamate. ATP + THF-polyglutamate(n) + L-Glutamate <=> ADP + Orthophosphate + THF-polyglutamate(n+1) (R04241, EC 6.3.2.17). Catalysed by dihydrofolate synthase / folylpolyglutamate synthase: folC.

Modules complete in this genome:
* Adenine ribonucleotide biosynthesis, IMP => ADP,ATP (M00049)
* Pyrimidine ribonucleotide biosynthesis, UMP => UDP/UTP,CDP/CTP (M00052)
* Glutathione biosynthesis, glutamate => glutathione (M00118)
* Coenzyme A biosynthesis, pantothenate => CoA (M00120)
* Heme biosynthesis, plants and bacteria, glutamate => heme (M00121)
* Siroheme biosynthesis, glutamyl-tRNA => siroheme (M00846)
* Lipoic acid biosynthesis, plants and bacteria, octanoyl-ACP => dihydrolipoyl-E2/H (M00881)
